One subsystem of modelPP_SOD (edkerk/pcSecYeastSpecies), a genome-scale metabolic model of Komagataella phaffii GS115: 79 reactions.
The model file names no subsystems; reactions are grouped by the subsystem or pathway that their identifiers have in BiGG, VMH, KEGG or MetaCyc, so a group may be only a fragment of its pathway.

reaction | equation | compartment | EC | gene rule | PMID
3-Carboxy-4-methyl-2-oxopentanoate transport, diffusion, mitochondrial | 3-Carboxy-4-methyl-2-oxopentanoate [cytoplasm] <=> 3-Carboxy-4-methyl-2-oxopentanoate [mitochondrion] | several | - | - | -
4-aminobutanal mitochondrial transport via diffusion | 4-Aminobutanal [cytoplasm] <=> 4-Aminobutanal [mitochondrion] | several | - | - | -
4-aminobutanoate mitochondrial transport via diffusion | 4-Aminobutanoate [cytoplasm] <=> 4-Aminobutanoate [mitochondrion] | several | - | - | -
4-hydroxy-2-oxoglutarate mitochondrial transport via diffusion | 4-Hydroxy-2-oxoglutarate [cytoplasm] <=> 4-Hydroxy-2-oxoglutarate [mitochondrion] | several | - | - | -
trans-4-hydroxy-L-proline mitochondrial transport via diffusion | trans-4-Hydroxy-L-proline [cytoplasm] <=> trans-4-Hydroxy-L-proline [mitochondrion] | several | - | - | -
adenine reversible transport, mitochondria | Adenine [cytoplasm] <=> Adenine [mitochondrion] | several | - | - | -
arginine mitochondrial transport via proton symport | H+ [cytoplasm] + L-Arginine [cytoplasm] => H+ [mitochondrion] + L-Arginine [mitochondrion] | several | - | - | -
asparagine mitochondrial transport via proton transport | H+ [cytoplasm] + L-Asparagine [cytoplasm] => H+ [mitochondrion] + L-Asparagine [mitochondrion] | several | - | - | -
L-erythro-4-hydroxyglutamate mitochondrial transport via diffusion | L-erythro-4-Hydroxyglutamate [cytoplasm] <=> L-erythro-4-Hydroxyglutamate [mitochondrion] | several | - | - | -
D-erythrose 4-phosphate mtiochondrial transport via diffusion | D-Erythrose 4-phosphate [cytoplasm] <=> D-Erythrose 4-phosphate [mitochondrion] | several | - | - | -
guanosine facilated transport in mitochondria | H+ [cytoplasm] + Guanosine [cytoplasm] => H+ [mitochondrion] + Guanosine [mitochondrion] | several | - | - | -
guanine mitochondrial transport via diffusion | Guanine [cytoplasm] <=> Guanine [mitochondrion] | several | - | - | -
indole-3-acetate mitochondrial transport via diffusion | Indole-3-acetate [cytoplasm] <=> Indole-3-acetate [mitochondrion] | several | - | - | -
L-lactate transport, mitochondrial | H+ [cytoplasm] + L-Lactate [cytoplasm] => H+ [mitochondrion] + L-Lactate [mitochondrion] | several | - | - | -
Lysine mitochondrial transport via proton symport | H+ [cytoplasm] + L-Lysine [cytoplasm] => H+ [mitochondrion] + L-Lysine [mitochondrion] | several | - | - | -
histidine mitochondrial transport via proton symport | H+ [cytoplasm] + L-Histidine [cytoplasm] => H+ [mitochondrion] + L-Histidine [mitochondrion] | several | - | - | -
NMN mitochondrial transport via proton symport | H+ [cytoplasm] + Nicotinamide D-ribonucleotide [cytoplasm] => H+ [mitochondrion] + Nicotinamide D-ribonucleotide [mitochondrion] | several | - | - | -
panthetheine 4'-phosphate reversible mitochondrial transport | Pantetheine 4'-phosphate [cytoplasm] <=> Pantetheine 4'-phosphate [mitochondrion] | several | - | - | -
Adenosine 3',5'-bisphosphate mitochondrial transport | Adenosine 3',5'-bisphosphate [cytoplasm] <=> Adenosine 3',5'-bisphosphate [mitochondrion] | several | - | - | -
Phenylalanine mitochondrial transport via proton symport | H+ [cytoplasm] + L-Phenylalanine [cytoplasm] => H+ [mitochondrion] + L-Phenylalanine [mitochondrion] | several | - | - | -
PRPP reversible transport, mitochondrial | 5-Phospho-alpha-D-ribose 1-diphosphate [cytoplasm] <=> 5-Phospho-alpha-D-ribose 1-diphosphate [mitochondrion] | several | - | - | -
Quinolinate reversible mitochondrial transport | Quinolinate [cytoplasm] <=> Quinolinate [mitochondrion] | several | - | - | -
Riboflavin reversible mitochondrial transport | Riboflavin [cytoplasm] => Riboflavin [mitochondrion] | several | - | - | -
tryptophan mitochondrial transport via proton symport | H+ [cytoplasm] + L-Tryptophan [cytoplasm] => H+ [mitochondrion] + L-Tryptophan [mitochondrion] | several | - | - | -
tyrosine mitochondrial transport via proton symport | H+ [cytoplasm] + L-Tyrosine [cytoplasm] <=> H+ [peroxisome] + L-Tyrosine [peroxisome] | several | - | - | -
Farnesyl diphosphate transport into mitochondria | Farnesyl diphosphate [cytoplasm] <=> Farnesyl diphosphate [mitochondrion] | several | - | - | -
2-Dehydro-3-deoxy-D-arabino-heptonate7-phohsphate mitochondrial transport via diffusion | 2-Dehydro-3-deoxy-D-arabino-heptonate 7-phosphate [cytoplasm] <=> 2-Dehydro-3-deoxy-D-arabino-heptonate 7-phosphate [mitochondrion] | several | - | - | -
2-oxoadipate transport out of mitochondria via diffusion | 2-Oxoadipate [mitochondrion] => 2-Oxoadipate [cytoplasm] | several | - | - | -
3-(4-hydroxyphenyl)pyruvate mitochondrial transport via proton symport | H+ [cytoplasm] + 3-(4-Hydroxyphenyl)pyruvate [cytoplasm] => H+ [mitochondrion] + 3-(4-Hydroxyphenyl)pyruvate [mitochondrion] | several | - | - | -
3-Octaprenyl-4-hydroxybenzoate mitochondrial transport | 3-Hexaprenyl-4-hydroxybenzoate [cytoplasm] <=> 3-Hexaprenyl-4-hydroxybenzoate [mitochondrion] | several | - | - | -
4-Aminobenzoate mitochondrial transport via diffusion | 4-Aminobenzoate [cytoplasm] <=> 4-Aminobenzoate [mitochondrion] | several | - | - | -
O-acetylcarnintine transport into mitochondria via diffusion | O-Acetylcarnitine [cytoplasm] => O-Acetylcarnitine [mitochondrion] | several | - | - | -
aspartate mitochondrial transport via proton symport | H+ [cytoplasm] + L-Aspartate [cytoplasm] => H+ [mitochondrion] + L-Aspartate [mitochondrion] | several | - | - | -
L-carnitine transport out of mitochondria via diffusion | Carnitine [mitochondrion] => Carnitine [cytoplasm] | several | - | - | -
dhnpt mitochondrial transport | Dihydroneopterin [cytoplasm] <=> Dihydroneopterin [mitochondrion] | several | 5.1.99. | - | -
Dihydropteroate mitochondrial transport via diffusion | Dihydropteroate [cytoplasm] <=> Dihydropteroate [mitochondrion] | several | - | - | -
D-lactate transport, mitochondrial | H+ [cytoplasm] + D-Lactate [cytoplasm] => H+ [mitochondrion] + D-Lactate [mitochondrion] | several | - | - | -
D-lactate/pyruvate antiport, mitochondrial | Pyruvate [mitochondrion] + D-Lactate [cytoplasm] <=> Pyruvate [cytoplasm] + D-Lactate [mitochondrion] | several | - | - | -
pyruvate mitochondrial transport via proton symport | H+ [cytoplasm] + Pyruvate [cytoplasm] => H+ [mitochondrion] + Pyruvate [mitochondrion] | several | - | - | -
glycoaldehyde mitochondrial transport | Glycolaldehyde [cytoplasm] <=> Glycolaldehyde [mitochondrion] | several | - | - | -
indole-3-acetaldehyde mitochondrial transport via diffusion | Indole-3-acetaldehyde [cytoplasm] <=> Indole-3-acetaldehyde [mitochondrion] | several | - | - | -
pantothenate mitochondrial transport | (R)-Pantoate [cytoplasm] <=> (R)-Pantoate [mitochondrion] | several | - | - | -
2-Methylbutanal transport (mitochondrial) | 2-Methylbutanal [cytoplasm] <=> 2-Methylbutanal [mitochondrion] | several | - | - | -
2-methyl-1-butanol transport (mitochondrial) | 2-methyl-1-butanol [cytoplasm] <=> 2-methyl-1-butanol [mitochondrion] | several | - | - | -
2-methylpropanal transport (mitochondrial) | 2-methylpropanal [cytoplasm] <=> 2-methylpropanal [mitochondrion] | several | - | - | -
3-Hexaprenyl-4,5-dihydroxybenzoate transport, mitochondrial | 3-Hexaprenyl-4,5-dihydroxybenzoate [cytoplasm] <=> 3-Hexaprenyl-4,5-dihydroxybenzoate [mitochondrion] | several | - | - | -
3-methylbutanal transport (mitochondrial) | 3-Methylbutanal [cytoplasm] <=> 3-Methylbutanal [mitochondrion] | several | - | - | -
isoamyl alcohol transport (mitochondrial) | Isoamyl alcohol [cytoplasm] <=> Isoamyl alcohol [mitochondrion] | several | - | - | -
isobutyl alcohol transport (mitochondrial) | Isobutyl alcohol [cytoplasm] <=> Isobutyl alcohol [mitochondrion] | several | - | - | -
Tryptophol transport (mitochondrial) | Indole-3-ethanol [cytoplasm] <=> Indole-3-ethanol [mitochondrion] | several | - | - | -
Isopentenyl diphosphate transport, mitochondrial | Isopentenyl diphosphate [cytoplasm] <=> Isopentenyl diphosphate [mitochondrion] | several | - | - | -
Phenylacetaldehyde transport (mitochondrial) | Phenylacetaldehyde [cytoplasm] <=> Phenylacetaldehyde [mitochondrion] | several | - | - | -
all-trans-Pentaprenyl diphosphate transport, mitochondrial | All trans Pentaprenyl diphosphate [cytoplasm] <=> All trans Pentaprenyl diphosphate [mitochondrion] | several | - | - | -
10-Formyltetrahydrofolate mitochondrial transport via diffusion | 10-Formyltetrahydrofolate [cytoplasm] <=> 10-Formyltetrahydrofolate [mitochondrion] | several | - | - | -
5-Methyltetrahydrofolate mitochondrial transport via diffusion | 5-Methyltetrahydrofolate [cytoplasm] <=> 5-Methyltetrahydrofolate [mitochondrion] | several | - | - | -
Propionate transport, diffusion | Propionate [cytoplasm] <=> Propionate [mitochondrion] | several | - | - | -
5,6,7,8-Tetrahydrofolate transport, diffusion, mitochondrial | Tetrahydrofolate [cytoplasm] <=> Tetrahydrofolate [mitochondrion] | several | - | - | -
Glutathione disulfide Mitochondrial permease | Oxidized glutathione [cytoplasm] <=> Oxidized glutathione [mitochondrion] | several | - | - | -
acetoacetate mitochondrial membrane diffusion | Acetoacetate [cytoplasm] <=> Acetoacetate [mitochondrion] | several | - | - | -
(S)-Methylmalonate semialdehyde transport to the mitochondria | (S)-Methylmalonate semialdehyde [cytoplasm] <=> (S)-Methylmalonate semialdehyde [mitochondrion] | several | - | - | -
dihydrofolate reversible mitochondrial transport | 7,8-Dihydrofolate [cytoplasm] <=> 7,8-Dihydrofolate [mitochondrion] | several | - | - | -
all-trans-Hexaprenyl diphosphate Mitochondrial permease | all-trans-Hexaprenyl diphosphate [cytoplasm] <=> all-trans-Hexaprenyl diphosphate [mitochondrion] | several | - | - | -
2-Dehydropantoate mitochondrial transport | 2-Dehydropantoate [cytoplasm] <=> 2-Dehydropantoate [mitochondrion] | several | - | - | -
2-Isopropylmalate transport, diffusion, mitochondrial | 3-Carboxy-3-hydroxy-4-methylpentanoate [cytoplasm] <=> 3-Carboxy-3-hydroxy-4-methylpentanoate [mitochondrion] | several | - | - | -
3-methyl-2-oxobutanoate transport, diffusion, mitochondrial | 3-Methyl-2-oxobutanoate [cytoplasm] <=> 3-Methyl-2-oxobutanoate [mitochondrion] | several | - | - | -
3-Methyl-2-oxopentanoate transport, diffusion, mitochondrial | (S)-3-Methyl-2-oxopentanoate [cytoplasm] <=> (S)-3-Methyl-2-oxopentanoate [mitochondrion] | several | - | - | -
4-Hydroxybenzoate mitochondrial transport | 4-Hydroxybenzoate [cytoplasm] <=> 4-Hydroxybenzoate [mitochondrion] | several | - | - | -
acetaldehyde mitochondrial diffusion | Acetaldehyde [mitochondrion] <=> Acetaldehyde [cytoplasm] | several | - | - | -
acetate transport, mitochondrial | Acetate [cytoplasm] <=> Acetate [mitochondrion] | several | - | - | -
S-adenosyl-L-homocysteine reversible transport, mitochondrial | S-Adenosyl-L-homocysteine [cytoplasm] <=> S-Adenosyl-L-homocysteine [mitochondrion] | several | - | - | -
CO2 transport (diffusion), mitochondrial | CO2 [cytoplasm] <=> CO2 [mitochondrion] | several | - | - | -
dihydroxyacetone phosphate transport, mitochondrial | Dihydroxyacetone phosphate [mitochondrion] <=> Dihydroxyacetone phosphate [cytoplasm] | several | - | - | -
ethanol transport to mitochondria (diffusion) | Ethanol [cytoplasm] <=> Ethanol [mitochondrion] | several | - | - | -
H2O transport, mitochondrial | H2O [cytoplasm] <=> H2O [mitochondrion] | several | - | - | -
Hydroxymethylglutaryl-CoA reversible mitochondrial transport | Hydroxymethylglutaryl-CoA [cytoplasm] <=> Hydroxymethylglutaryl-CoA [mitochondrion] | several | - | - | -
NH3 mitochondrial transport | Ammonium [cytoplasm] <=> Ammonium [mitochondrion] | several | - | - | -
O2 transport (diffusion) | Oxygen [cytoplasm] <=> Oxygen [mitochondrion] | several | - | - | -
2obut transporter (mitochondrial) | 2-Oxobutanoate [cytoplasm] <=> 2-Oxobutanoate [mitochondrion] | several | - | - | -
2-phenylethanol reversible transport, mitochondrial | 2-Phenylethanol [mitochondrion] <=> 2-Phenylethanol [cytoplasm] | several | - | - | -

Subsystem: Transport, Mitochondrial